One subsystem of metacyc_16_0_correct_with_REVERSE (sthiele/pyasp), a genome-scale metabolic model of an organism or community that the file does not name: 3 reactions.
The model file names no subsystems; reactions are grouped by the subsystem or pathway that their identifiers have in BiGG, VMH, KEGG or MetaCyc, so a group may be only a fragment of its pathway.

1. [Acyl-carrier protein] S-malonyltransferase
   malonyl-CoA: C24H33N7O19P3S + a malonate decarboxylase (thiol form): -> coenzyme A: C21H32N7O16P3S + a malonate decarboxylase (malonyl form):  (CCO-CYTOSOL)

2. MdcD,E
   a malonate decarboxylase (malonyl form): + H+: H -> a malonate decarboxylase (acetyl form): + CO2: CO2  (CCO-CYTOSOL)

3. ACP transferase
   a malonate decarboxylase (acetyl form): + malonate: C3H2O4 -> a malonate decarboxylase (malonyl form): + acetate: C2H3O2  (CCO-CYTOSOL)

Subsystem: malonate degradation I (biotin-independent)